A KEGG organism pathway
Organism: Streptococcus agalactiae CNCTC 10/84 (Prokaryotes > Bacteria > Bacilli > Streptococcus)
Derived from the reference map by orthology, which does not show that the pathway is active here.

Reaction sequence 1
Step 1: L-Aspartate => 4-Phospho-L-aspartate. ATP + L-Aspartate <=> ADP + 4-Phospho-L-aspartate (R00480, EC 2.7.2.4). Catalysed by aspartate kinase: W903_0398.
Step 2: 4-Phospho-L-aspartate => L-Aspartate 4-semialdehyde. L-Aspartate 4-semialdehyde + Orthophosphate + NADP+ <=> 4-Phospho-L-aspartate + NADPH + H+ (R02291, EC 1.2.1.11). Catalysed by aspartate-semialdehyde dehydrogenase: asd (W903_1140).
Step 3: L-Aspartate 4-semialdehyde <=> L-Homoserine. L-Homoserine + NAD+ <=> L-Aspartate 4-semialdehyde + NADH + H+ (R01773, EC 1.1.1.3). Catalysed by homoserine dehydrogenase: W903_1204. Alternatively: L-Homoserine + NADP+ <=> L-Aspartate 4-semialdehyde + NADPH + H+ (R01775, EC 1.1.1.3). Catalysed by homoserine dehydrogenase: W903_1204.
Step 4: L-Homoserine => O-Phospho-L-homoserine. ATP + L-Homoserine <=> ADP + O-Phospho-L-homoserine (R01771, EC 2.7.1.39). Catalysed by homoserine kinase: thrB (W903_1203).
Step 5: O-Phospho-L-homoserine => L-Threonine. O-Phospho-L-homoserine + H2O <=> L-Threonine + Orthophosphate (R01466, EC 4.2.3.1). Catalysed by threonine synthase: thrC (W903_0091).

Reaction sequence 2
Step 1: 3-Phospho-D-glycerate <=> 3-Phosphonooxypyruvate. 3-Phospho-D-glycerate + NAD+ <=> 3-Phosphonooxypyruvate + NADH + H+ (R01513, EC 1.1.1.95). Catalysed by D-3-phosphoglycerate dehydrogenase / 2-oxoglutarate reductase: W903_1566.
Step 2: 3-Phosphonooxypyruvate <=> O-Phospho-L-serine. O-Phospho-L-serine + 2-Oxoglutarate <=> 3-Phosphonooxypyruvate + L-Glutamate (R04173, EC 2.6.1.52). Catalysed by phosphoserine aminotransferase: serC (W903_1568).
Step 3: O-Phospho-L-serine => L-Serine. O-Phospho-L-serine + H2O <=> L-Serine + Orthophosphate (R00582, EC 3.1.3.3). Catalysed by phosphoserine phosphatase: serB (W903_0737).

Further reactions
  Glycine <=> L-Serine. 5,10-Methylenetetrahydrofolate + Glycine + H2O <=> Tetrahydrofolate + L-Serine (R00945, EC 2.1.2.1). Catalysed by glycine hydroxymethyltransferase: W903_1159.
  L-Serine => Pyruvate. L-Serine <=> Pyruvate + Ammonia (R00220, EC 4.3.1.17). Catalysed by L-serine dehydratase: sdaAB (W903_2048), sdaAA (W903_2049).
  Dihydrolipoylprotein => Lipoylprotein. Dihydrolipoylprotein + NAD+ <=> Lipoylprotein + NADH + H+ (R03815, EC 1.8.1.4). Catalysed by dihydrolipoyl dehydrogenase: lpdA (W903_0972).
  L-Threonine <=> Glycine. L-Threonine <=> Glycine + Acetaldehyde (R00751, EC 4.1.2.48). Catalysed by threonine aldolase: W903_1746.
  Glycine <=> L-Allothreonine. L-Allothreonine <=> Glycine + Acetaldehyde (R06171, EC 4.1.2.48). Catalysed by threonine aldolase: W903_1746.
  L-Allothreonine => L-2-Amino-3-oxobutanoic acid. L-Allothreonine + NADP+ <=> L-2-Amino-3-oxobutanoic acid + NADPH + H+ (R10851, EC 1.1.1.381). Catalysed by 3-hydroxy acid dehydrogenase / malonic semialdehyde reductase: W903_1175.
  D-Glycerate => 2-Phospho-D-glycerate. D-Glycerate + ATP <=> 2-Phospho-D-glycerate + ADP (R08572, EC 2.7.1.165). Catalysed by glycerate 2-kinase: W903_0885.
  2-Phospho-D-glycerate <=> 3-Phospho-D-glycerate (R01518, EC 5.4.2.11). Catalysed by 2,3-bisphosphoglycerate-dependent phosphoglycerate mutase: W903_0849, W903_1935.

This pathway is Glycine, serine and threonine metabolism - Streptococcus agalactiae CNCTC 10/84.
KEGG pathway sagn00260
Class: Metabolism > Amino acid metabolism

Modules complete in this genome
  Serine biosynthesis, glycerate-3P => serine (M00020)
  Threonine biosynthesis, aspartate => homoserine => threonine (M00018)
